One subsystem of Pantoea.dispersa_15_model (LanCong07/maize), a genome-scale metabolic model of Pantoea dispersa: 9 reactions and 6 genes.
The model file names no subsystems; reactions are grouped by the subsystem or pathway that their identifiers have in BiGG, VMH, KEGG or MetaCyc, so a group may be only a fragment of its pathway.

reaction | equation | compartment | EC | gene rule | PMID
Enterochelin Esterase | Enterochelin + 3 H2O -> 3 2,3-dihydroxybenzoylserine + 2 H+ | cytosol | 3.1.1 | - | -
Ferroxidase | 4 Fe2+ + 4 H+ + O2 -> 4 Iron (Fe3+) + 2 H2O | periplasm | 1.16.3.1 | bin4_SPAdes_re_assembly_contigs_fa_2 | -
Potassium ABC transporter (periplasm) | ATP [cytosol] + H2O [cytosol] + Potassium [periplasm] -> ADP [cytosol] + H+ [cytosol] + Potassium [cytosol] + Phosphate [cytosol] | several | 3.6.3.10, 3.6.3.12 | bin4_SPAdes_re_assembly_contigs_fa_41 | -
Potassium transport in via proton symport (periplasm) | H+ [periplasm] + Potassium [periplasm] -> H+ [cytosol] + Potassium [cytosol] | several | - | bin4_SPAdes_re_assembly_contigs_fa_18 or bin4_SPAdes_re_assembly_contigs_fa_5 | -
Phosphate reversible transport via symport (periplasm) | H+ [periplasm] + Phosphate [periplasm] -> H+ [cytosol] + Phosphate [cytosol] | several | - | bin4_SPAdes_re_assembly_contigs_fa_54 | -
Magnesium (Mg+2) transport in/out via proton antiport (periplasm) | 2 H+ [periplasm] + Magnesium [cytosol] -> 2 H+ [cytosol] + Magnesium [periplasm] | several | - | - | -
Magnesium (Mg+2) ABC transporter (ubtake, periplasm) | ATP [cytosol] + H2O [cytosol] + Magnesium [periplasm] -> ADP [cytosol] + H+ [cytosol] + Magnesium [cytosol] + Phosphate [cytosol] | several | 3.6.3.2 | bin4_SPAdes_re_assembly_contigs_fa_43 | -
Nickle (Ni+2) ABC transporter (periplasm) | ATP [cytosol] + H2O [cytosol] + Nickel [cytosol] -> ADP [cytosol] + H+ [cytosol] + Nickel [periplasm] + Phosphate [cytosol] | several | 3.6.3.24 | - | -
Nickel transport via ABC system (uptake, periplasm) | ATP [cytosol] + H2O [cytosol] + Nickel [periplasm] -> ADP [cytosol] + H+ [cytosol] + Nickel [cytosol] + Phosphate [cytosol] | several | 3.6.3.24 | bin4_SPAdes_re_assembly_contigs_fa_43 | -

Genes: bin4_SPAdes_re_assembly_contigs_fa_2, bin4_SPAdes_re_assembly_contigs_fa_41, bin4_SPAdes_re_assembly_contigs_fa_18, bin4_SPAdes_re_assembly_contigs_fa_5, bin4_SPAdes_re_assembly_contigs_fa_43, bin4_SPAdes_re_assembly_contigs_fa_54

Subsystem: Inorganic Ion Transport and Metabolism